One subsystem of AGORA2 Staphylococcus aureus M1167, a genome-scale metabolic model of Staphylococcus aureus M1167, version 2.01: 31 reactions and 25 genes.

reaction | equation | compartment | EC | gene rule | PMID
(S)-2-methylbutanoyl-CoA:enzyme N6-(dihydrolipoyl)lysine S-(2-methylbutanoyl)transferase | 2-methylbutanoyl-CoA(4-) + dihydrolipoamide <=> S-(2-Methylbutanoyl)-dihydrolipoamide + CoA | cytosol | 2.3.1.168 | U5W_RS10980 | -
3-methylbutanoyl-CoA:enzyme N6-(dihydrolipoyl)lysine | dihydrolipoamide + Isovaleryl-CoA <=> S-(2-Methylbutanoyl)-dihydrolipoamide + CoA | cytosol | 2.3.1.168 | U5W_RS10980 | -
LPAMMBT2 | 2-Methyl-1-hydroxybutyl-TPP + lipoamide <=> S-(2-Methylbutanoyl)-dihydrolipoamide + Thiamine diphosphate | cytosol | 1.2.4.4 | U5W_RS10985 and U5W_RS10990 | -
Branched-chain alpha-keto acid dehydrogenase, E1 component, beta subunit (EC 1.2.4.4) | 3-methyl-2-oxobutanoate + H+ + Thiamine diphosphate => 2-Methyl-1-hydroxypropyl-TPP + CO2 | cytosol | 1.2.4.4 | U5W_RS10985 and U5W_RS10990 | -
LPAMMPT | 2-Methyl-1-hydroxypropyl-TPP + lipoamide <=> S-(2-Methylpropanoyl)-dihydrolipoamide + Thiamine diphosphate | cytosol | 1.2.4.4 | U5W_RS10990 and U5W_RS10985 | -
2-methylpropanoyl-coa[c]:enzyme N6-(dihydrolipoyl)lysine | dihydrolipoamide + isobutyryl-CoA(4-) <=> S-(2-Methylpropanoyl)-dihydrolipoamide + CoA | cytosol | 2.3.1.168 | U5W_RS10980 | -
3 methyl 2 oxopentanoate decarboxylase | 3-methyl-2-oxopentanoate + H+ + Thiamine diphosphate => 2-Methyl-1-hydroxybutyl-TPP + CO2 | cytosol | 1.2.4.4 | U5W_RS10985 and U5W_RS10990 | -
4-methyl-2-oxopentanoate decarboxylase | 4-methyl-2-oxopentanoate + H+ + Thiamine diphosphate => 3-Methyl-1-hydroxybutyl-TPP + CO2 | cytosol | 1.2.4.4 | U5W_RS10985 and U5W_RS10990 | -
LPAMMBT | 3-Methyl-1-hydroxybutyl-TPP + lipoamide <=> S-(3-Methylbutanoyl)-dihydrolipoamide + Thiamine diphosphate | cytosol | 1.2.4.4 | U5W_RS10990 and U5W_RS10985 | -
(S)-2-Aceto-2-hydroxybutanoate pyruvate-lyase (carboxylating) | 2-Oxobutanoate + Hydroxy ethyl Thiamin diphosphate <=> (S)-2-Aceto-2-hydroxybutanoate + Thiamine diphosphate | cytosol | 2.2.1.6 | 1158471.3.1972_6.peg or 1158471.3.1973_7.peg | -
ketol-acid reductoisomerase (2-Acetolactate) | (S)-2-Aceto-2-hydroxybutanoate + H+ + NADPH <=> (R)-2,3-Dihydroxy-3-methylpentanoate + NADP+ | cytosol | 1.1.1.86 | 1158471.3.1974.peg | -
Dihydroxy-acid dehydratase (2,3-dihydroxy-3-methylpentanoate) | (R)-2,3-Dihydroxy-3-methylpentanoate => 3-methyl-2-oxopentanoate + H2O | cytosol | 4.2.1.9 | 1158471.3.1971.peg | -
Isoleucine Transaminase | 2-Oxoglutarate + L-isoleucine <=> 3-methyl-2-oxopentanoate + L-glutamate | cytosol | 2.6.1.42 | 1158471.3.476_18.peg | -
Leucine Transaminase | 2-Oxoglutarate + L-leucine <=> 4-methyl-2-oxopentanoate + L-glutamate | cytosol | 2.6.1.42, 2.6.1.6, 2.6.1.67 | 1158471.3.476_18.peg | -
Valine Transaminase | 2-Oxoglutarate + L-valine <=> 3-methyl-2-oxobutanoate + L-glutamate | cytosol | 2.6.1.42, 2.6.1.6 | 1158471.3.476_18.peg | -
3-methyl-2-oxobutanoate synthase | 3-Carboxy-3-hydroxy-4-methylpentanoate + CoA + H+ <=> 3-methyl-2-oxobutanoate + Acetyl-CoA + H2O | cytosol | 2.3.3.13, 4.1.3.12 | 1158471.3.1975.peg | -
pyruvatethiamin diphosphate acetaldehydetransferase | H+ + Pyruvate + Thiamine diphosphate => CO2 + Hydroxy ethyl Thiamin diphosphate | cytosol | 2.2.1.6 | U5W_RS04745 or (U5W_RS14020 and U5W_RS14015) or U5W_RS14810 or (U5W_RS08900 and U5W_RS08905) | -
2-Acetolactate pyruvate-lyase (carboxylating) | (S)-2-Acetolactate + Thiamine diphosphate <=> Hydroxy ethyl Thiamin diphosphate + Pyruvate | cytosol | 2.2.1.6 | 1158471.3.1972_6.peg or 1158471.3.1973_7.peg | -
Lipoamide synthase | S-Acetyldihydrolipoamide + Thiamine diphosphate => Hydroxy ethyl Thiamin diphosphate + lipoamide | cytosol | 1.2.4.1 | U5W_RS08905 and U5W_RS08900 | -
(S)-2-methylbutanoyl-CoA:oxygen 2,3-oxidoreductase | 2 2-methylbutanoyl-CoA(4-) + O2 => 2 2-methylcrotonoyl-CoA(4-) + 2 H2O | cytosol | 1.3.8.1 | U5W_RS15175 or U5W_RS04680 | -
dihydroxy-acid dehydratase (2,3-dihydroxy-3-methylbutanoate) | (R)-2,3-Dihydroxy-3-methylbutanoate => 3-methyl-2-oxobutanoate + H2O | cytosol | 4.2.1.9 | 1158471.3.1971.peg | -
3 hydroxyisobutyrate dehydrogenase | 3-hydroxy-2-methylpropanoate + NAD+ => 2-methyl-3-oxopropanoate + H+ + NADH | cytosol | 1.1.1.31 | U5W_RS15480 or U5W_RS04960 | -
(2R,3S)-3-methylmalate:NAD+ oxidoreductase | D-erythro-3-Methylmalate + NAD+ => 2-Oxobutanoate + CO2 + NADH | cytosol | - | 1158471.3.1976.peg | -
3-isopropylmalate dehydrogenase (EC 1.1.1.85) | 3-Carboxy-2-hydroxy-4-methylpentanoate + NAD+ <=> 3-Carboxy-4-methyl-2-oxopentanoate + H+ + NADH | cytosol | 1.1.1.85 | 1158471.3.1976.peg | -
2-Oxo-4-methyl-3-carboxypentanoate decarboxylation | 3-Carboxy-4-methyl-2-oxopentanoate + H+ => 4-methyl-2-oxopentanoate + CO2 | cytosol | 1.1.1.85 | - | -
3-isopropylmalate dehydratase | 3-Carboxy-2-hydroxy-4-methylpentanoate <=> 2-Isopropylmaleate + H2O | cytosol | 4.2.1.33 | 1158471.3.1977_15.peg or 1158471.3.1978_16.peg | -
2-isopropylmalate hydratase | 2-Isopropylmaleate + H2O <=> 3-Carboxy-3-hydroxy-4-methylpentanoate | cytosol | 4.2.1.33 | 1158471.3.1977_15.peg or 1158471.3.1978_16.peg | -
ketol-acid reductoisomerase (2,3-dihydroxy-3-methylbutanoate) | (R)-2,3-Dihydroxy-3-methylbutanoate + NADP+ <=> (S)-2-Acetolactate + H+ + NADPH | cytosol | 1.1.1.86 | 1158471.3.1974.peg | -
(S)-2-Acetolactate isomerase | (S)-2-Acetolactate <=> 2-Oxo-3-hydroxyisovalerate | cytosol | 5.4.99.3, 1.1.1.86 | 1158471.3.1974.peg | -
ketol-acid reductoisomerase (2,3-dihydroxy-3-methylbutanoate) | (R)-2,3-Dihydroxy-3-methylbutanoate + NADP+ <=> 2-Oxo-3-hydroxyisovalerate + H+ + NADPH | cytosol | 1.1.1.86 | 1158471.3.1974.peg | -
2-Methylacetyl-CoA thiolase | 2-methylacetoacetyl-CoA(4-) + CoA => Acetyl-CoA + Propanoyl-CoA | cytosol | 2.3.1.16 | U5W_RS05555 or U5W_RS06580 or U5W_RS04955 | -

Subsystem: Valine, leucine, and isoleucine metabolism